Tricarboxylic acid cycle and glyoxylate/dicarboxylate metabolism in Homo sapiens
Subsystem of blankName (saracardoso/Metabolic_Models), a genome-scale metabolic model of Homo sapiens. It holds 47 reactions and 53 genes.

1. MAR04111, EC 1.1.1.42
   H+ + oxalosuccinate -> AKG + CO2  (cytosol)
   Genes: IDH1 or IDH2
   Evidence: PMID 16489927, 9866202
   KEGG R00268; MetaNetX MNXR105305

2. MAR04112, EC 1.1.1.42
   H+ + oxalosuccinate -> AKG + CO2  (mitochondria)
   Genes: IDH1 or IDH2
   Evidence: PMID 16489927, 9866202
   KEGG R00268; MetaNetX MNXR105305

3. MAR04209, EC 1.2.4.2
   AKG + H+ + thiamin-PP -> 3-carboxy-1-hydroxypropyl-ThPP + CO2  (mitochondria)
   Genes: OGDH or DHTKD1 or OGDHL
   Evidence: PMID 10676873, 3207422
   KEGG R00621; MetaNetX MNXR105310 Closed in the default model.

4. MAR06413, EC 1.2.4.2
   3-carboxy-1-hydroxypropyl-ThPP + lipoamide -> S-succinyldihydrolipoamide + thiamin-PP  (mitochondria)
   Genes: OGDH or DHTKD1 or OGDHL
   Evidence: PMID 10676873
   KEGG R03316; MetaNetX MNXR105357, MNXR108089 Closed in the default model.

5. MAR06414, EC 2.3.1.61
   CoA + S-succinyldihydrolipoamide <-> dihydrolipoamide + succinyl-CoA  (mitochondria)
   Genes: DLST
   Evidence: PMID 8076640, 9620315
   KEGG R02570; MetaNetX MNXR107585, MNXR95656

6. MAR03787, EC 2.8.3.5
   acetoacetate + succinyl-CoA -> acetoacetyl-CoA + succinate  (mitochondria)
   Genes: OXCT1 or OXCT2
   Evidence: PMID 8751852
   Rhea 25481, 25480; KEGG R00410; MetaNetX MNXR102148 Closed in the default model.

7. MAR04147, EC 6.2.1.4
   CoA + GTP + succinate <-> GDP + Pi + succinyl-CoA  (mitochondria)
   Genes: (SUCLG1 and SUCLG2) or (SUCLA2 and SUCLG1)
   Evidence: PMID 2943604, 3422742, 3956747, 9765291
   Rhea 22123, 22120; KEGG R00432; MetaNetX MNXR104637

8. MAR04152, EC 6.2.1.5
   ADP + Pi + succinyl-CoA <-> ATP + CoA + succinate  (mitochondria)
   Genes: (SUCLG1 and SUCLG2) or (SUCLA2 and SUCLG1)
   Evidence: PMID 2943604, 3956747, 9765291
   Rhea 17664, 17661; KEGG R00405; MetaNetX MNXR104635

9. MAR04652, EC 1.3.5.1
   fumarate + ubiquinol <-> succinate + ubiquinone  (mitochondria)
   Genes: SDHA and SDHB and SDHC and SDHD
   Evidence: PMID 2843227
   KEGG R02164; MetaNetX MNXR107340

10. MAR08743, EC 1.3.5.1
   FADH2 + fumarate <-> FAD + succinate  (mitochondria)
   Genes: SDHA and SDHB and SDHC and SDHD
   KEGG R00408; MetaNetX MNXR99636

11. MAR05297, EC 1.2.4.2
   AKG + CoA + NAD+ -> CO2 + NADH + succinyl-CoA  (mitochondria)
   Genes: DLD and OGDH and DLST
   Evidence: PMID 18004749, 18206986, 3207422
   KEGG R08549; MetaNetX MNXR95655 Closed in the default model.

12. MAR06411, EC 1.2.4.2
   AKG + H+ + lipoamide -> CO2 + S-succinyldihydrolipoamide  (mitochondria)
   Genes: OGDH or DHTKD1 or OGDHL
   Evidence: PMID 10676873
   KEGG R01700; MetaNetX MNXR107130, MNXR95657

13. MAR04113, EC 1.1.1.42
   H+ + oxalosuccinate -> AKG + CO2  (peroxisome)
   Genes: IDH1 or IDH2
   Evidence: PMID 16489927, 9866202
   KEGG R00268; MetaNetX MNXR105305

14. MAR04149, EC 2.3.3.8
   ATP + citrate + CoA -> acetyl-CoA + ADP + OAA + Pi  (cytosol)
   Genes: ACLY
   Evidence: PMID 1371749, 7417478
   Rhea 21162, 21160; KEGG R00352; MetaNetX MNXR95268

15. MAR04139, EC 1.1.1.37
   H+ + NADH + OAA -> malate + NAD+  (cytosol)
   Genes: MDH1 or MDH1B
   Evidence: PMID 6625603, 7305925
   KEGG R00342; MetaNetX MNXR101439 Closed in the default model.

16. MAR04408, EC 4.2.1.2
   fumarate + H2O <-> malate  (cytosol)
   Genes: FH
   Evidence: PMID 7287666
   KEGG R01082; MetaNetX MNXR99705

17. MAR04410, EC 4.2.1.2
   fumarate + H2O <-> malate  (mitochondria)
   Genes: FH
   Evidence: PMID 7287666
   KEGG R01082; MetaNetX MNXR99705

18. MAR04141, EC 1.1.1.37
   H+ + NADH + OAA <-> malate + NAD+  (mitochondria)
   Genes: MDH2
   Evidence: PMID 6625603, 7305925
   Rhea 21435, 21432; KEGG R00342; MetaNetX MNXR101439

19. MAR04454, EC 4.2.1.3
   citrate -> isocitrate  (cytosol)
   Genes: ACO1 or IREB2
   Evidence: PMID 15263083, 16511074
   KEGG R01324; MetaNetX MNXR95384 Closed in the default model.

20. MAR00710, EC 1.1.1.42
   isocitrate + NADP+ -> AKG + CO2 + NADPH  (cytosol)
   Genes: IDH1 or IDH2
   Evidence: PMID 10521434, 15173171
   KEGG R00267; MetaNetX MNXR100781

21. MAR04585, EC 1.1.1.42
   H+ + NADPH + oxalosuccinate <-> isocitrate + NADP+  (cytosol)
   Genes: IDH1 or IDH2
   Evidence: PMID 10521434, 16489927, 9866202
   KEGG R01899; MetaNetX MNXR105340

22. MAR04458, EC 4.2.1.3
   cis-aconitate + H2O -> citrate  (mitochondria)
   Genes: ACO2 or ACO1
   Evidence: PMID 15263083, 16511074
   Rhea 10231, 10228; KEGG R01325; MetaNetX MNXR105321, MNXR95386 Closed in the default model.

23. MAR04145, EC 2.3.3.1, 2.3.3.3
   citrate + CoA + H+ <-> acetyl-CoA + H2O + OAA  (mitochondria)
   Genes: CS
   Evidence: PMID 12549038
   Rhea 16848, 16845; KEGG R00351; MetaNetX MNXR96920

24. MAR04456, EC 4.2.1.3
   citrate <-> isocitrate  (mitochondria)
   Genes: ACO2 or ACO1
   Evidence: PMID 15263083, 16511074
   KEGG R01324; MetaNetX MNXR95384

25. MAR03957, EC 1.1.1.41
   isocitrate + NAD+ -> AKG + CO2 + NADH  (mitochondria)
   Genes: IDH3G or IDH3B or IDH3A
   KEGG R00709; MetaNetX MNXR100782

26. MAR03958, EC 1.1.1.42
   isocitrate + NADP+ -> AKG + CO2 + NADPH  (mitochondria)
   Genes: IDH1 or IDH2
   KEGG R00267; MetaNetX MNXR100781

27. MAR04586, EC 1.1.1.42
   H+ + NADPH + oxalosuccinate <-> isocitrate + NADP+  (mitochondria)
   Genes: IDH1 or IDH2
   Evidence: PMID 10521434, 16489927, 9866202
   KEGG R01899; MetaNetX MNXR105340

28. MAR04588, EC 1.1.1.42
   H+ + NADH + oxalosuccinate <-> isocitrate + NAD+  (mitochondria)
   Genes: IDH1 or IDH2
   Evidence: PMID 10521434, 16489927, 18484410, 9866202
   MetaNetX MNXR105341

29. MAR05294, EC 4.1.-.-
   citrate -> acetate + OAA  (mitochondria)
   Genes: CLYBL
   Evidence: PMID 11741334
   Rhea 10761, 10760; KEGG R00362; MetaNetX MNXR96731 Closed in the default model.

30. MAR04465, EC 1.1.1.79, 1.1.1.81
   H+ + hydroxypyruvate + NADPH -> glycerate + NADP+  (cytosol)
   Genes: GRHPR
   Evidence: PMID 2689175, 4835376, 8120891, 9463747
   KEGG R01392; MetaNetX MNXR100336

31. MAR08781
   ATP + glycerate -> 2-phospho-D-glycerate + ADP + H+  (cytosol)
   KEGG R08572; MetaNetX MNXR100329

32. MAR04587, EC 1.1.1.42
   H+ + NADPH + oxalosuccinate <-> isocitrate + NADP+  (peroxisome)
   Genes: IDH1 or IDH2
   Evidence: PMID 10521434, 16489927, 9866202
   KEGG R01899; MetaNetX MNXR105340

33. MAR04589, EC 4.2.1.3
   cis-aconitate + H2O -> isocitrate  (mitochondria)
   Genes: ACO2 or ACO1
   Evidence: PMID 15263083, 16511074
   KEGG R01900; MetaNetX MNXR105342, MNXR95387 Closed in the default model.

34. MAR07706, EC 1.1.3.15
   glycolate + O2 -> glyoxalate + H2O2  (peroxisome)
   Genes: HAO1 or HAO2
   KEGG R00475; MetaNetX MNXR100338 Closed in the default model.

35. MAR07704, EC 1.1.3.15
   glyoxalate + H2O + O2 -> H+ + H2O2 + oxalate  (peroxisome)
   Genes: HAO1 or HAO2
   KEGG R00466; MetaNetX MNXR100305 Closed in the default model.

36. MAR08772, EC 2.7.1.3
   ATP + D-xylulose -> ADP + D-xylulose-1-phosphate + H+  (cytosol)
   Genes: KHK
   MetaNetX MNXR100937 Closed in the default model.

37. MAR08773, EC 4.1.2.13
   D-xylulose-1-phosphate -> DHAP + glycolaldehyde  (cytosol)
   Genes: ALDOC or ALDOB or ALDOA or LOC112694756
   KEGG R01785; MetaNetX MNXR99465 Closed in the default model.

38. MAR08775, EC 1.2.1.4, 1.2.1.5
   glycolaldehyde + H2O + NAD+ -> glycolate + 2 H+ + NADH  (cytosol)
   Genes: ALDH3B1 or ALDH3A2 or ALDH3A1 or ALDH3B2 or ALDH9A1 or ALDH7A1 or ALDH1A3
   Rhea 20002, 20001; KEGG R01333; MetaNetX MNXR100065 Closed in the default model.

39. MAR08774
   H+ + hydroxypyruvate -> CO2 + glycolaldehyde  (cytosol)
   KEGG R01393; MetaNetX MNXR100700 Closed in the default model.

40. MAR08777
   H+ + hydroxypyruvate -> CO2 + glycolaldehyde  (mitochondria)
   KEGG R01393; MetaNetX MNXR100700 Closed in the default model.

41. MAR08778, EC 1.2.1.3
   glycolaldehyde + H2O + NAD+ -> glycolate + 2 H+ + NADH  (mitochondria)
   Genes: ALDH3A2 or ALDH2 or ALDH1B1 or ALDH9A1 or ALDH7A1
   Rhea 20002, 20001; KEGG R01333; MetaNetX MNXR100064 Closed in the default model.

42. MAR08779
   glyoxalate + H+ + NADPH -> glycolate + NADP+  (mitochondria)
   Genes: GRHPR
   KEGG R00465; MetaNetX MNXR100332

43. MAR08780, EC 1.1.1.27
   glyoxalate + H2O + NAD+ -> 2 H+ + NADH + oxalate  (cytosol)
   Genes: LDHB or UEVLD or LDHC or LDHAL6A or LDHD or LDHAL6B
   MetaNetX MNXR100304

44. MAR08782, EC 1.1.1.79, 1.1.1.81
   H+ + hydroxypyruvate + NADH -> glycerate + NAD+  (cytosol)
   Genes: GRHPR
   KEGG R01388; MetaNetX MNXR100325, MNXR100701

45. Hydroxypyruvate Reductase (NADH) (MAR01453), EC 1.1.1.27
   3 H+ + 2 hydroxypyruvate + NADH -> NAD+ + 2 (S)-Glycerate  (cytosol)
   Genes: (LDHB and LDHA) or LDHB or LDHA or LDHC or LDHAL6A or LDHD or LDHAL6B
   Evidence: PMID 14635115, 5635456
   MetaNetX MNXR100701

46. Malate Dehydrogenase, Peroxisomal (MAR08981)
   NAD+ + malate <-> H+ + NADH + OAA  (peroxisome)
   Evidence: PMID 17173541
   MetaNetX MNXR101439

47. Citrate Lyase (MAR11421), EC 4.1.3.6
   citrate -> acetate + OAA  (cytosol)
   Genes: CLYBL
   Evidence: PMID 11741334
   Rhea 10761, 10760; MetaNetX MNXR96731 Closed in the default model.

Genes: IDH1, IDH2, OXCT1, OXCT2, IDH3G, IDH3B, IDH3A, MDH1, MDH1B, MDH2, CS, SUCLG1, SUCLG2, SUCLA2, ACLY, OGDH, DHTKD1, OGDHL, FH, ACO1, IREB2, ACO2, GRHPR, SDHA, SDHB, SDHC, SDHD, CLYBL, DLD, DLST, HAO1, HAO2, KHK, ALDOC, ALDOB, ALDOA, LOC112694756, ALDH3B1, ALDH3A2, ALDH3A1, ALDH3B2, ALDH9A1, ALDH7A1, ALDH1A3, ALDH2, ALDH1B1, LDHB, UEVLD, LDHC, LDHAL6A, LDHD, LDHAL6B, LDHA